# Sphingolipid metabolism - Salmonella enterica subsp. enterica serovar Newport USMARC-S3124.1
KEGG pathway senn00600
Organism: Salmonella enterica subsp. enterica serovar Newport USMARC-S3124.1 (Prokaryotes > Bacteria > Enterobacteria > Salmonella)
Genes are placed on KEGG's reference pathway by orthology. The organism may not use every step.
Class: Metabolism > Lipid metabolism

## Reactions
  Digalactosylceramide => Galactosylceramide. Digalactosylceramide + H2O <=> Galactosylceramide + D-Galactose (R04019, EC 3.2.1.22). Catalysed by alpha-galactosidase: SN31241_6170.
  Sulfatide => Galactosylceramide. Sulfatide + H2O <=> Galactosylceramide + Sulfate (R04856, EC 3.1.6.1). Catalysed by arylsulfatase: SN31241_10130, SN31241_42460.
  alpha-D-Galactosyl-(1->4)-beta-D-galactosyl-(1->4)-beta-D-glucosyl-(1<->1)-ceramide => Lactosylceramide. alpha-D-Galactosyl-(1->4)-beta-D-galactosyl-(1->4)-beta-D-glucosyl-(1<->1)-ceramide + H2O <=> D-Galactose + Lactosylceramide (R03618, EC 3.2.1.22). Catalysed by alpha-galactosidase: SN31241_6170.
